One subsystem of Gut microbiome atlas model msp_0123, a genome-scale metabolic model of Prevotella sp. CAG:520 (metagenomic species pangenome msp_0123): 3 reactions.
The model file names no subsystems; reactions are grouped by the subsystem or pathway that their identifiers have in BiGG, VMH, KEGG or MetaCyc, so a group may be only a fragment of its pathway.

reaction | equation | compartment | EC | gene rule | PMID
1-Alkyl-2-acetyl-sn-glycero-3-phosphocholine acetohydrolase | H2O + 2-Acetyl-1-alkyl-sn-glycero-3-phosphocholine → Acetate + H+ + 1-Alkyl-sn-glycero-3-phosphocholine | cytosol | 3.1.1.47 | - | -
Acetyl-CoA:1-alkyl-sn-glycero-3-phosphate 2-O-acetyltransferase | Acyl-CoA + 1-Alkyl-sn-glycero-3-phosphate → CoA + 2-Acyl-1-alkyl-sn-glycero-3-phosphate | cytosol | 2.3.1.51 | - | -
Plasmenylethanolamine ethanolamine phosphohydrolase | H2O + H+ + Plasmenylethanolamine → Phosphoethanolamine + 1-Alkenyl-2-acylglycerol | cytosol | 3.1.4.3 | - | -

Subsystem: Ether lipid metabolism